One subsystem of AGORA2 Escherichia coli KTE208, a genome-scale metabolic model of Escherichia coli KTE208, version 2.01: 19 reactions and 12 genes.

- L-alanine + H+ + Pimeloyl-CoA <-> 8-Amino-7-oxononanoate + CO2 + CoA in the cytosol. 8-amino-7-oxononanoate synthase (EC 2.3.1.47), no gene assigned.
- 8-Amino-7-oxononanoate + S-Adenosyl-L-methionine <-> S-Adenosyl-4-methylthio-2-oxobutanoate + 7,8-Diaminononanoate in the cytosol. adenosylmethionine-8-amino-7-oxononanoate transaminase (EC 2.6.1.62), encoded by 1181754.3.1096.peg.
- ATP + CO2 + 7,8-Diaminononanoate -> ADP + Dethiobiotin + 3 H+ + phosphate in the cytosol. dethiobiotin synthase (EC 6.3.3.3), encoded by 1181754.3.1100.peg or 1181754.3.2014.peg.
- S-Adenosyl-L-methionine + Dethiobiotin + Sulfur -> Biotin + 5-Deoxyadenosine + H+ + L-methionine in the cytosol. Biotin synthase (EC 2.8.1.6), encoded by 1181754.3.1097.peg.
- Biotin amide + H2O <-> Biotin + Ammonium in the cytosol. Biotin-amide amidohydrolase, encoded by A15Q_RS02220 or WP_001309894.1.
- d-biotin d-sulfoxide + H+ + NADH -> Biotin + H2O + NAD+ in the cytosol. Biotin sulfoxide reductase (EC 1.-.-.-), encoded by A15Q_RS04265.
- d-biotin d-sulfoxide + H+ + NADPH -> Biotin + H2O + NADP+ in the cytosol. Biotin sulfoxide reductase (EC 1.-.-.-), encoded by A15Q_RS04265.
- Holocarboxylase (biotin covalent bound to Lys residue of apoC) + ATP + Bicarbonate -> ADP + Carboxybiotin-carboxyl-carrier protein + H+ + phosphate in the cytosol. biotin-carboxyl-carrier-protein:carbon-dioxide ligase (ADP-forming), encoded by (A15Q_RS05850 and A15Q_RS02145 and A15Q_RS05855 and unknown gene) or WP_000815527.1.
- Biocytin + H2O -> Biotin + L-lysine in the cytosol. Biotinidase (Biotin) (EC 3.5.1.12), encoded by A15Q_RS02220 or WP_001309894.1.
- S-Adenosyl-L-methionine + Malonyl-CoA -> S-Adenosyl-L-homocysteine + Malonyl-CoA methyl ester in the cytosol. Malonyl-CoA methyltransferase BioC (EC 2.1.1.197), no gene assigned.
- H+ + Malonyl-[acyl-carrier protein] + Malonyl-CoA methyl ester -> 3-ketoglutaryl-ACP methyl ester + CO2 + CoA in the cytosol. Malonyl-CoA condensation catalyzed by FabH, no gene assigned.
- 3-ketoglutaryl-ACP methyl ester + H+ + NADPH -> 3-hydroxyglutaryl-ACP methyl ester + NADP+ in the cytosol. 3-ketoacyl-ACP-reductase (FabG), no gene assigned.
- 3-hydroxyglutaryl-ACP methyl ester -> Enoylglutaryl-ACP methyl ester + H2O in the cytosol. 3-hydroxyacyl-ACP-dehydratase (FabZ), no gene assigned.
- Enoylglutaryl-ACP methyl ester + H+ + NADPH -> Glutaryl-ACP methyl ester + NADP+ in the cytosol. Enoyl-ACP-reductase (FabI), no gene assigned.
- Glutaryl-ACP methyl ester + H+ + Malonyl-[acyl-carrier protein] -> 3-ketopimeloyl-ACP methyl ester + acyl carrier protein + CO2 in the cytosol. Glutaryl-ACP condensation catalyzed by FabB or FabF, no gene assigned.
- 3-ketopimeloyl-ACP methyl ester + H+ + NADPH -> 3-hydroxypimeloyl-ACP methyl ester + NADP+ in the cytosol. 3-ketoacyl-ACP-reductase (FabG), no gene assigned.
- 3-hydroxypimeloyl-ACP methyl ester -> Enoylpimeloyl-ACP methyl ester + H2O in the cytosol. 3-hydroxyacyl-ACP-dehydratase (FabZ), no gene assigned.
- Enoylpimeloyl-ACP methyl ester + H+ + NADPH -> NADP+ + Pimeloyl-ACP methyl ester in the cytosol. Enoyl-ACP-reductase (FabI), no gene assigned.
- H2O + Pimeloyl-ACP methyl ester -> H+ + methanol + Pimeloyl-ACP in the cytosol. Cleavage of ester from pimeloyl-ACP methyl ester (BioH) (EC 3.1.1.85), encoded by 1181754.3.4045_4.peg.

Genes: 1181754.3.1096.peg, A15Q_RS02220, WP_001309894.1, A15Q_RS04265, A15Q_RS05850, A15Q_RS02145, A15Q_RS05855, WP_000815527.1, 1181754.3.1097.peg, 1181754.3.1100.peg, 1181754.3.2014.peg, 1181754.3.4045_4.peg

Subsystem: Biotin metabolism